TETRAHYDROBIOPTERIN METABOLISM in Coprococcus eutactus ATCC 27759
Subsystem of Coprococcus eutactus ATCC 27759 (cgj-tang/MAMBO_MCMC_run), a genome-scale metabolic model of Coprococcus eutactus ATCC 27759. It holds 3 reactions and 1 gene.
The model file names no subsystems; reactions are grouped by the subsystem or pathway that their identifiers have in BiGG, VMH, KEGG or MetaCyc, so a group may be only a fragment of its pathway.

1. GTP 7,8-8,9-dihydrolase Folate biosynthesis EC:3.5.4.16
   GTP + H2O -> Formamidopyrimidine nucleoside triphosphate  (cytosol)
   Genes: 0000000.0.peg.497 [g265]

2. 2-Amino-4-hydroxy-6-(erythro-1,2,3-trihydroxypropyl) dihydropteridine triphosphate 7,8-8,9-dihydrolase Folate biosynthesis EC:3.5.4.16
   7,8-dihydroneopterin 3'-triphosphate(4-) + H2O -> 2,5-Diamino-6-(5-triphosphoryl-3,4-trihydroxy-2-oxopentyl)- amino-4-oxopyrimidine  (cytosol)
   Genes: 0000000.0.peg.497 [g265]

3. GTP 7,8-8,9-dihydrolase Folate biosynthesis EC:3.5.4.16
   2,5-Diaminopyrimidine nucleoside triphosphate -> 2,5-Diamino-6-(5-triphosphoryl-3,4-trihydroxy-2-oxopentyl)- amino-4-oxopyrimidine  (cytosol)
   Genes: 0000000.0.peg.497 [g265]